# 2-Oxocarboxylic acid metabolism - Microbacterium aurantiacum
KEGG pathway mcw01210
Organism: Microbacterium aurantiacum (Prokaryotes > Bacteria > Actinomycetota > Microbacterium)
The steps and any description are KEGG's general ones. This genome's genes are matched to them by orthology.
Only part of this genome's gene assignments is listed here.
Class: Pathway map

Valine/isoleucine biosynthesis, pyruvate => valine / 2-oxobutanoate => isoleucine (module M00019, complete in this genome):
1) Pyruvate => (S)-2-Acetolactate. (S)-2-Acetolactate + CO2 <=> 2 Pyruvate (R00226, EC 2.2.1.6). Catalysed by acetolactate synthase I/II/III large subunit: A8L33_05090, A8L33_07030, A8L33_11635; acetolactate synthase I/III small subunit: A8L33_11630.
2) (S)-2-Acetolactate <=> 3-Hydroxy-3-methyl-2-oxobutanoic acid (R05071, EC 1.1.1.86). Catalysed by ketol-acid reductoisomerase: A8L33_11625.
3) 3-Hydroxy-3-methyl-2-oxobutanoic acid => (R)-2,3-Dihydroxy-3-methylbutanoate. (R)-2,3-Dihydroxy-3-methylbutanoate + NADP+ <=> 3-Hydroxy-3-methyl-2-oxobutanoic acid + NADPH + H+ (R04440, EC 1.1.1.86). Catalysed by ketol-acid reductoisomerase: A8L33_11625.
Alternative to steps 2-3: (S)-2-Acetolactate => (R)-2,3-Dihydroxy-3-methylbutanoate. (R)-2,3-Dihydroxy-3-methylbutanoate + NADP+ <=> (S)-2-Acetolactate + NADPH + H+ (R04439, EC 1.1.1.86). Catalysed by ketol-acid reductoisomerase: A8L33_11625.
4) (R)-2,3-Dihydroxy-3-methylbutanoate => 3-Methyl-2-oxobutanoic acid. (R)-2,3-Dihydroxy-3-methylbutanoate <=> 3-Methyl-2-oxobutanoic acid + H2O (R04441, EC 4.2.1.9). Catalysed by dihydroxy-acid dehydratase: A8L33_11640.
5) 3-Methyl-2-oxobutanoic acid <=> L-Valine. L-Valine + 2-Oxoglutarate <=> 3-Methyl-2-oxobutanoic acid + L-Glutamate (R01214, EC 2.6.1.42). Catalysed by branched-chain amino acid aminotransferase: A8L33_11590.
6) New starting compound: 2-Oxobutanoate => (S)-2-Aceto-2-hydroxybutanoate. Pyruvate + 2-Oxobutanoate <=> (S)-2-Aceto-2-hydroxybutanoate + CO2 (R08648, EC 2.2.1.6). Catalysed by acetolactate synthase I/II/III large subunit: A8L33_05090, A8L33_07030, A8L33_11635; acetolactate synthase I/III small subunit: A8L33_11630.
7) (S)-2-Aceto-2-hydroxybutanoate <=> (R)-3-Hydroxy-3-methyl-2-oxopentanoate (R05069, EC 1.1.1.86). Catalysed by ketol-acid reductoisomerase: A8L33_11625.
8) (R)-3-Hydroxy-3-methyl-2-oxopentanoate => (R)-2,3-Dihydroxy-3-methylpentanoate. (R)-2,3-Dihydroxy-3-methylpentanoate + NADP+ <=> (R)-3-Hydroxy-3-methyl-2-oxopentanoate + NADPH + H+ (R05068, EC 1.1.1.86). Catalysed by ketol-acid reductoisomerase: A8L33_11625.
9) (R)-2,3-Dihydroxy-3-methylpentanoate => (S)-3-Methyl-2-oxopentanoic acid. (R)-2,3-Dihydroxy-3-methylpentanoate <=> (S)-3-Methyl-2-oxopentanoic acid + H2O (R05070, EC 4.2.1.9). Catalysed by dihydroxy-acid dehydratase: A8L33_11640.
10) (S)-3-Methyl-2-oxopentanoic acid <=> L-Isoleucine. L-Isoleucine + 2-Oxoglutarate <=> (S)-3-Methyl-2-oxopentanoic acid + L-Glutamate (R02199, EC 2.6.1.42). Catalysed by branched-chain amino acid aminotransferase: A8L33_11590.

Citrate cycle, first carbon oxidation, oxaloacetate => 2-oxoglutarate (module M00010, complete in this genome):
1) Oxaloacetate + Acetyl-CoA => Citrate. Citrate + CoA <=> Acetyl-CoA + H2O + Oxaloacetate (R00351, EC 2.3.3.1, 2.3.3.5). Catalysed by citrate synthase: A8L33_12130; 2-methylcitrate synthase: A8L33_02165.
2) Citrate => Isocitrate. Citrate <=> cis-Aconitate + H2O (R01325, EC 4.2.1.3). Catalysed by aconitate hydratase: acnA (A8L33_10395). Then: Isocitrate <=> cis-Aconitate + H2O (R01900, EC 4.2.1.3). Catalysed by aconitate hydratase: acnA. Alternatively: Citrate <=> Isocitrate (R01324, EC 4.2.1.3). Catalysed by aconitate hydratase: acnA.
3) Isocitrate => 2-Oxoglutarate. Isocitrate + NADP+ <=> Oxalosuccinate + NADPH + H+ (R01899, EC 1.1.1.42). Catalysed by isocitrate dehydrogenase: A8L33_06920. Then: Oxalosuccinate <=> 2-Oxoglutarate + CO2 (R00268, EC 1.1.1.42). Catalysed by isocitrate dehydrogenase: A8L33_06920. Alternatively: Isocitrate + NADP+ <=> 2-Oxoglutarate + CO2 + NADPH + H+ (R00267, EC 1.1.1.42). Catalysed by isocitrate dehydrogenase: A8L33_06920.

Ornithine biosynthesis, glutamate => ornithine (module M00028, complete in this genome):
1) L-Glutamate => N-Acetyl-L-glutamate. Acetyl-CoA + L-Glutamate <=> CoA + N-Acetyl-L-glutamate (R00259, EC 2.3.1.1). Catalysed by amino-acid N-acetyltransferase: A8L33_04930; glutamate N-acetyltransferase / amino-acid N-acetyltransferase: A8L33_08670.
2) N-Acetyl-L-glutamate => N-Acetyl-L-glutamate 5-phosphate. ATP + N-Acetyl-L-glutamate <=> ADP + N-Acetyl-L-glutamate 5-phosphate (R02649, EC 2.7.2.8). Catalysed by acetylglutamate kinase: A8L33_08675.
3) N-Acetyl-L-glutamate 5-phosphate => N-Acetyl-L-glutamate 5-semialdehyde. N-Acetyl-L-glutamate 5-semialdehyde + Orthophosphate + NADP+ <=> N-Acetyl-L-glutamate 5-phosphate + NADPH + H+ (R03443, EC 1.2.1.38). Catalysed by N-acetyl-gamma-glutamyl-phosphate reductase: A8L33_08665.
4) N-Acetyl-L-glutamate 5-semialdehyde => N-Acetylornithine. N-Acetylornithine + 2-Oxoglutarate <=> N-Acetyl-L-glutamate 5-semialdehyde + L-Glutamate (R02283, EC 2.6.1.11). Catalysed by acetylornithine/N-succinyldiaminopimelate aminotransferase: A8L33_08680.
5) N-Acetylornithine => L-Ornithine. N-Acetylornithine + L-Glutamate <=> L-Ornithine + N-Acetyl-L-glutamate (R02282, EC 2.3.1.35). Catalysed by glutamate N-acetyltransferase / amino-acid N-acetyltransferase: A8L33_08670.

Leucine biosynthesis, 2-oxoisovalerate => 2-oxoisocaproate (module M00432, complete in this genome):
1) 3-Methyl-2-oxobutanoic acid + Acetyl-CoA => alpha-Isopropylmalate. alpha-Isopropylmalate + CoA <=> Acetyl-CoA + 3-Methyl-2-oxobutanoic acid + H2O (R01213, EC 2.3.3.13). Catalysed by 2-isopropylmalate synthase: A8L33_10750.
2) alpha-Isopropylmalate => (2R,3S)-3-Isopropylmalate. alpha-Isopropylmalate <=> 2-Isopropylmaleate + H2O (R03968, EC 4.2.1.33). Catalysed by 3-isopropylmalate/(R)-2-methylmalate dehydratase large subunit: A8L33_11525; 3-isopropylmalate/(R)-2-methylmalate dehydratase small subunit: A8L33_11520. Then: (2R,3S)-3-Isopropylmalate <=> 2-Isopropylmaleate + H2O (R04001, EC 4.2.1.33). Catalysed by 3-isopropylmalate/(R)-2-methylmalate dehydratase large subunit: A8L33_11525; 3-isopropylmalate/(R)-2-methylmalate dehydratase small subunit: A8L33_11520.
3) (2R,3S)-3-Isopropylmalate => 4-Methyl-2-oxopentanoate. (2R,3S)-3-Isopropylmalate + NAD+ <=> (2S)-2-Isopropyl-3-oxosuccinate + NADH + H+ (R04426, EC 1.1.1.85). Catalysed by 3-isopropylmalate dehydrogenase: A8L33_11595. Then: 4-Methyl-2-oxopentanoate + CO2 <=> (2S)-2-Isopropyl-3-oxosuccinate (R01652). Non-enzymatic.

Isoleucine biosynthesis, pyruvate => 2-oxobutanoate (module M00535, partly present):
1) Pyruvate => (R)-2-Methylmalate. Reaction R07399.
2) (R)-2-Methylmalate => 2-Methylmaleate. (R)-2-Methylmalate <=> 2-Methylmaleate + H2O (R03896, EC 4.2.1.35). Catalysed by 3-isopropylmalate/(R)-2-methylmalate dehydratase large subunit: A8L33_11525; 3-isopropylmalate/(R)-2-methylmalate dehydratase small subunit: A8L33_11520.
3) 2-Methylmaleate => D-erythro-3-Methylmalate. 2-Methylmaleate + H2O <=> D-erythro-3-Methylmalate (R03898, EC 4.2.1.35). Catalysed by 3-isopropylmalate/(R)-2-methylmalate dehydratase large subunit: A8L33_11525; 3-isopropylmalate/(R)-2-methylmalate dehydratase small subunit: A8L33_11520.
4) D-erythro-3-Methylmalate => 2-Oxobutanoate. 2-Oxobutanoate + CO2 + NADH + H+ <=> D-erythro-3-Methylmalate + NAD+ (R00994, EC 1.1.1.85). Catalysed by 3-isopropylmalate dehydrogenase: A8L33_11595.

Further reactions:
4-Phospho-L-aspartate => L-Aspartate 4-semialdehyde. L-Aspartate 4-semialdehyde + Orthophosphate + NADP+ <=> 4-Phospho-L-aspartate + NADPH + H+ (R02291, EC 1.2.1.11). Catalysed by aspartate-semialdehyde dehydrogenase: A8L33_13855.
2-Oxoglutarate <=> L-Glutamate. L-Alanine + 2-Oxoglutarate <=> Pyruvate + L-Glutamate (R00258, EC 2.6.1.2). Catalysed by alanine-synthesizing transaminase: A8L33_07630.
Links 2-Oxoglutarate + L-Phenylalanine and L-Glutamate + Phenylpyruvate. L-Phenylalanine + 2-Oxoglutarate <=> Phenylpyruvate + L-Glutamate (R00694, EC 2.6.1.1). Catalysed by aspartate aminotransferase: A8L33_00245.
Links 2-Oxoglutarate + L-Tyrosine and L-Glutamate + 3-(4-Hydroxyphenyl)pyruvate. L-Tyrosine + 2-Oxoglutarate <=> 3-(4-Hydroxyphenyl)pyruvate + L-Glutamate (R00734, EC 2.6.1.1). Catalysed by aspartate aminotransferase: A8L33_00245.
2-Oxoglutarate => Succinyl-CoA. 2-Oxoglutarate + CoA + NAD+ <=> Succinyl-CoA + CO2 + NADH + H+ (R08549, EC 1.2.1.105). Catalysed by dihydrolipoyl dehydrogenase: A8L33_09035, A8L33_10495; multifunctional 2-oxoglutarate metabolism enzyme: kgd (A8L33_07710).
2-Oxoadipate => Glutaryl-CoA. 2-Oxoadipate + CoA + NAD+ <=> Glutaryl-CoA + CO2 + NADH + H+ (R01933, EC 1.2.1.-). Catalysed by dihydrolipoyl dehydrogenase: A8L33_09035, A8L33_10495.
Pyruvate => Acetyl-CoA. Pyruvate + CoA + NAD+ <=> Acetyl-CoA + CO2 + NADH + H+ (R00209, EC 1.2.1.104). Catalysed by pyruvate dehydrogenase E1 component: A8L33_10645; dihydrolipoyl dehydrogenase: A8L33_09035, A8L33_10495; pyruvate dehydrogenase E2 component (dihydrolipoyllysine-residue acetyltransferase): A8L33_10500.
(S)-2-Acetolactate => (R)-Acetoin. (S)-2-Acetolactate <=> (R)-Acetoin + CO2 (R02948, EC 4.1.1.5). Catalysed by acetolactate decarboxylase: A8L33_01935.
3-Methyl-2-oxobutanoic acid => 2-Methylpropanoyl-CoA. 3-Methyl-2-oxobutanoic acid + CoA + NAD+ <=> 2-Methylpropanoyl-CoA + CO2 + NADH + H+ (R01210, EC 1.2.1.25). Catalysed by 2-oxoisovalerate dehydrogenase E1 component subunit alpha: A8L33_03065, A8L33_09660; 2-oxoisovalerate dehydrogenase E1 component subunit beta: A8L33_03060, A8L33_09665; dihydrolipoyl dehydrogenase: A8L33_09035, A8L33_10495; 2-oxoisovalerate dehydrogenase E2 component (dihydrolipoyl transacylase): A8L33_03055, A8L33_09670.
2-Oxobutanoate <=> (S)-2-Aminobutanoate. (S)-2-Aminobutanoate + 2-Oxoglutarate <=> 2-Oxobutanoate + L-Glutamate (R10991, EC 2.6.1.42). Catalysed by branched-chain amino acid aminotransferase: A8L33_11590.
(S)-3-Methyl-2-oxopentanoic acid => (S)-2-Methylbutanoyl-CoA. (S)-3-Methyl-2-oxopentanoic acid + CoA + NAD+ <=> (S)-2-Methylbutanoyl-CoA + CO2 + NADH + H+ (R03171, EC 1.2.1.25). Catalysed by 2-oxoisovalerate dehydrogenase E1 component subunit alpha: A8L33_03065, A8L33_09660; 2-oxoisovalerate dehydrogenase E1 component subunit beta: A8L33_03060, A8L33_09665; dihydrolipoyl dehydrogenase: A8L33_09035, A8L33_10495; 2-oxoisovalerate dehydrogenase E2 component (dihydrolipoyl transacylase): A8L33_03055, A8L33_09670.
Oxaloacetate <=> L-Aspartate. L-Aspartate + 2-Oxoglutarate <=> Oxaloacetate + L-Glutamate (R00355, EC 2.6.1.1). Catalysed by aspartate aminotransferase: A8L33_00245.
alpha-Isopropylmalate => (2R,3S)-3-Isopropylmalate. (2R,3S)-3-Isopropylmalate <=> alpha-Isopropylmalate (R10170, EC 4.2.1.33). Catalysed by 3-isopropylmalate/(R)-2-methylmalate dehydratase large subunit: A8L33_11525; 3-isopropylmalate/(R)-2-methylmalate dehydratase small subunit: A8L33_11520.
(2R,3S)-3-Isopropylmalate => 4-Methyl-2-oxopentanoate. (2R,3S)-3-Isopropylmalate + NAD+ <=> 4-Methyl-2-oxopentanoate + CO2 + NADH + H+ (R10052, EC 1.1.1.85). Catalysed by 3-isopropylmalate dehydrogenase: A8L33_11595.
4-Methyl-2-oxopentanoate <=> L-Leucine. L-Leucine + 2-Oxoglutarate <=> 4-Methyl-2-oxopentanoate + L-Glutamate (R01090, EC 2.6.1.42). Catalysed by branched-chain amino acid aminotransferase: A8L33_11590.
4-Methyl-2-oxopentanoate => 3-Methylbutanoyl-CoA. 4-Methyl-2-oxopentanoate + CoA + NAD+ <=> 3-Methylbutanoyl-CoA + CO2 + NADH + H+ (R01651, EC 1.2.1.25). Catalysed by 2-oxoisovalerate dehydrogenase E1 component subunit alpha: A8L33_03065, A8L33_09660; 2-oxoisovalerate dehydrogenase E1 component subunit beta: A8L33_03060, A8L33_09665; dihydrolipoyl dehydrogenase: A8L33_09035, A8L33_10495; 2-oxoisovalerate dehydrogenase E2 component (dihydrolipoyl transacylase): A8L33_03055, A8L33_09670.
2-(2'-Methylthio)ethylmalic acid <=> 3-(2'-Methylthio)ethylmalic acid (R08620, EC 4.2.1.170). Catalysed by 3-isopropylmalate/(R)-2-methylmalate dehydratase large subunit: A8L33_11525.
Links 2-Oxo-5-methylthiopentanoic acid and Homomethionine. 2-Oxo-5-methylthiopentanoic acid + L-Amino acid <=> Homomethionine + 2-Oxo acid (R08622, EC 2.6.1.-). Catalysed by branched-chain amino acid aminotransferase: A8L33_11590.
2-(3'-Methylthio)propylmalic acid <=> 3-(3'-Methylthio)propylmalic acid (R08624, EC 4.2.1.170). Catalysed by 3-isopropylmalate/(R)-2-methylmalate dehydratase large subunit: A8L33_11525.
Links 2-Oxo-6-methylthiohexanoic acid and Dihomomethionine. 2-Oxo-6-methylthiohexanoic acid + L-Amino acid <=> Dihomomethionine + 2-Oxo acid (R08626, EC 2.6.1.-). Catalysed by branched-chain amino acid aminotransferase: A8L33_11590.
2-(4'-Methylthio)butylmalic acid <=> 3-(4'-Methylthio)butylmalic acid (R08628, EC 4.2.1.170). Catalysed by 3-isopropylmalate/(R)-2-methylmalate dehydratase large subunit: A8L33_11525.
2-(5'-Methylthio)pentylmalic acid <=> 3-(5'-Methylthio)pentylmalic acid (R08634, EC 4.2.1.170). Catalysed by 3-isopropylmalate/(R)-2-methylmalate dehydratase large subunit: A8L33_11525.
2-(6'-Methylthio)hexylmalic acid <=> 3-(6'-Methylthio)hexylmalic acid (R08641, EC 4.2.1.170). Catalysed by 3-isopropylmalate/(R)-2-methylmalate dehydratase large subunit: A8L33_11525.
2-(7'-Methylthio)heptylmalic acid <=> 3-(7'-Methylthio)heptylmalic acid (R08645, EC 4.2.1.170). Catalysed by 3-isopropylmalate/(R)-2-methylmalate dehydratase large subunit: A8L33_11525.

Modules complete in this genome:
Valine/isoleucine biosynthesis, pyruvate => valine / 2-oxobutanoate => isoleucine (M00019)
Ornithine biosynthesis, glutamate => ornithine (M00028)
Citrate cycle, first carbon oxidation, oxaloacetate => 2-oxoglutarate (M00010)
Citrate cycle, second carbon oxidation, 2-oxoglutarate => oxaloacetate (M00011)
Leucine biosynthesis, 2-oxoisovalerate => 2-oxoisocaproate (M00432)
Pyruvate oxidation, pyruvate => acetyl-CoA (M00307)
